AGORA2 Staphylococcus aureus subsp aureus T0131, a genome-scale metabolic model of Staphylococcus aureus subsp aureus T0131: subsystems with one or two reactions

Polycyclic aromatic hydrocarbon degradation
- 1-Hydroxy-2-naphthoate + 2 H+ + NADH + O2 -> 1,2-Naphthalenediol + CO2 + H2O + NAD+ in the cytosol. Salicylate hydroxylase (EC 1.14.13.1), encoded by SAT0131_RS12405.
- H+ + NADH + O2 + Salicylic acid, o-Hydroxybenzoic acid -> Catechol + CO2 + H2O + NAD+ in the cytosol. salicylate,NADH:oxygen oxidoreductase (1-hydroxylating, decarboxylating) (EC 1.14.13.1), encoded by SAT0131_RS12405.

Benzoate degradation
- 2-Hydroxymuconate <-> 4-Oxalocrotonate in the cytosol. 4-oxalocrotonate tautomerase (EC 5.3.2.6), encoded by SAT0131_RS07055.

Aminobenzoate degradation
- 4-nitrophenyl phosphate(2-) + H2O -> H+ + phosphate + 4-Hydroxynitrobenzene, p-Nitrophenol in the cytosol. 4-Nitrophenyl phosphate phosphohydrolase (EC 3.1.3.1, 3.1.3.2, 3.1.3.41), encoded by SAT0131_RS14420.
- Benzamide + H2O -> benzoate + Ammonium in the cytosol. Acylamide aminohydrolase (EC 3.5.1.4), encoded by SAT0131_RS10855.

Methane metabolism
- formaldehyde + D-ribulose 5-phosphate(2-) <-> D-arabino-6-Phospho-hex-3-ulose in the cytosol. D-arabino-3-Hexulose 6-phosphate formaldehyde-lyase (EC 4.1.2.43), encoded by SAT0131_RS03040.
- D-arabino-6-Phospho-hex-3-ulose <-> D-Fructose 6-phosphate in the cytosol. 6-phospho-3-hexuloisomerase (EC 5.3.1.27), encoded by SAT0131_RS03045.

Oxidative phosphorylation
- 4 H+ [cytosol] + 0.5 O2 [cytosol] + Ubiquinol-8 [cytosol] -> H2O [cytosol] + 4 H+ [extracellular space] + Ubiquinone-8 [cytosol]. Cytochrome Cbb3 oxidase (Ubiquinol) (EC 1.10.3.10), encoded by 1006543.3.1015_10.peg or 1006543.3.1016_9.peg or 1006543.3.1017_11.peg or 1006543.3.1018_12.peg.
- H2O + Diphosphate -> H+ + 2 phosphate in the cytosol. Inorganic Diphosphatase (EC 3.6.1.1), encoded by SAT0131_RS10235.

tRNA Charging
- L-Glutamyl-tRNA(Glu) + H+ + NADPH -> L-Glutamate 1-semialdehyde + NADP+ + tRNA (Glu) in the cytosol. glutamyl-tRNA reductase (EC 1.2.1.70), encoded by SAT0131_RS08680.
- ATP + L-glutamate + tRNA (Glu) -> AMP + L-Glutamyl-tRNA(Glu) + Diphosphate in the cytosol. Glutamyl-tRNA synthetase (EC 6.1.1.17), encoded by SAT0131_RS02830.

Miscellaneous
- CO2 + H2O <-> H+ + Bicarbonate in the cytosol. Carboxylic Acid Dissociation (EC 4.2.1.1), no gene assigned.

Selenoamino acid metabolism
- H2O + selenomethionine <-> 2-Oxobutanoate + Methaneselenol + Ammonium in the cytosol. Cystathionine Gamma-Lyase (EC 4.4.1.1), encoded by 1006543.3.461.peg.

Biosynthesis of siderophore group nonribosomal peptides
- H2O + Isochorismate -> 2,3-Dihydro-2,3-dihydroxybenzoate + Pyruvate in the cytosol. isochorismatase (EC 3.3.2.1), encoded by SAT0131_RS14515.

Nitrogen metabolism
- NADH + 2 Nitric oxide + 2 O2 -> H+ + NAD+ + 2 Nitrate in the cytosol. nitric oxide dioxygenase (EC 1.14.12.17), encoded by 1006543.3.209_88.peg.
- NADPH + 2 Nitric oxide + 2 O2 -> H+ + NADP+ + 2 Nitrate in the cytosol. nitric oxide dioxygenase (EC 1.14.12.17), encoded by 1006543.3.209_88.peg.

Lipoate metabolism
- ATP + Lipoate <-> lipoyl-AMP(1-) + Diphosphate in the cytosol. RE1944 (EC 2.3.1.65), encoded by SAT0131_RS05195 or SAT0131_RS01540.

Sulfur metabolism
- 5 H+ + 3 NADPH + Sulfite -> 3 H2O + Hydrogen sulfide + 3 NADP+ in the cytosol. sulfite reductase (NADPH2) (EC 1.8.1.2), encoded by 1006543.3.2619_15.peg.
- H+ + NADPH + Oxidized thioredoxin <-> NADP+ + Reduced thioredoxin in the cytosol. Thioredoxin reductase (EC 1.8.1.9), encoded by SAT0131_RS12770 or SAT0131_RS04085 or SAT0131_RS07695.

Others
- H2O + Peptide-L-methionine + Oxidized thioredoxin <-> Peptide-L-methionine (R)-S-oxide + Reduced thioredoxin in the cytosol. Peptide-methionine thioredoxin-disulfide S-oxidoreductase, encoded by SAT0131_RS07390.